One subsystem of Oscillatoria-nigro-viridis (paromita98/RECONSTRUCTION-OF-GENOME-SCALE-METABOLIC-MODEL), a genome-scale metabolic model of an organism or community that the file does not name: 5 reactions and 1 gene.

reaction | equation | compartment | EC | gene rule | PMID
carotenoid beta-end group lyase (decyclizing) | Lycopene => gamma-Carotene | cytosol | 5.5.1.19 | NC_019729_1_6836892_6838985 | -
carotenoid beta-end group lyase (decyclizing) | gamma-Carotene => beta-Carotene | cytosol | 5.5.1.19 | NC_019729_1_6836892_6838985 | -
carotenoid beta-end group lyase (decyclizing) | delta-Carotene => alpha-Carotene | cytosol | 5.5.1.19 | NC_019729_1_6836892_6838985 | -
carotenoid beta-end group lyase (decyclizing) | Neurosporene => beta-Zeacarotene | cytosol | 5.5.1.19 | NC_019729_1_6836892_6838985 | -
carotenoid beta-end group lyase (decyclizing) | beta-Zeacarotene => 7,8-Dihydro-beta-carotene | cytosol | 5.5.1.19 | NC_019729_1_6836892_6838985 | -

Subsystem: delta-carotene biosynthesis